Glycolysis / Gluconeogenesis in Homo sapiens
Subsystem of CAKI_1_Zielinski_2017_core (PhysiCelldFBA/dfba_sbml_models), a genome-scale metabolic model of Homo sapiens. It holds 12 reactions and 41 genes.
The model file names no subsystems; reactions are grouped by the subsystem or pathway that their identifiers have in BiGG, VMH, KEGG or MetaCyc, so a group may be only a fragment of its pathway.

- D-Glycerate 2-phosphate ⇌ H2O + Phosphoenolpyruvate in the cytosol. enolase (EC 4.2.1.11), encoded by ENO3 or ENO3 or 26237 or ENO1 or ENO2.
- ADP + H+ + Phosphoenolpyruvate → ATP + Pyruvate in the cytosol. pyruvate kinase (EC 2.7.1.40), encoded by PKLR or PKLR or PKM or PKM or PKM or TMEM54.
- H+ + Nicotinamide adenine dinucleotide - reduced + Pyruvate → L-Lactate + Nicotinamide adenine dinucleotide in the cytosol. L-lactate dehydrogenase (EC 1.1.1.27), encoded by LDHA or LDHB or LDHC or LDHC or LDHAL6B or LDHAL6A or UEVLD or (LDHA and LDHB).
- ATP + D-Glucose → ADP + D-Glucose 6-phosphate + H+ in the cytosol. hexokinase (D-glucose:ATP) (EC 2.7.1.1, 2.7.1.2), encoded by GCK or GCK or GCK or HK1 or HK1 or HK1 or HK1 or HK1 or HK2 or HK3 or HKDC1.
- D-Glucose 6-phosphate → D-Fructose 6-phosphate in the cytosol. glucose-6-phosphate isomerase (EC 5.3.1.9), encoded by GPI.
- ATP + D-Fructose 6-phosphate → ADP + D-Fructose 1,6-bisphosphate + H+ in the cytosol. phosphofructokinase (EC 2.7.1.11), encoded by PFKL or PFKM or PFKL or (PFKL and PFKM) or (PFKL and PFKM) or PFKP or (PFKL and PFKP) or (PFKL and PFKP) or (PFKM and PFKP).
- D-Fructose 1,6-bisphosphate ⇌ Dihydroxyacetone phosphate + Glyceraldehyde 3-phosphate in the cytosol. fructose-bisphosphate aldolase (EC 4.1.2.13), encoded by ALDOA or ALDOC or ALDOA or ALDOA or ALDOB.
- Dihydroxyacetone phosphate ⇌ Glyceraldehyde 3-phosphate in the cytosol. triose-phosphate isomerase (EC 5.3.1.1), encoded by TPI1 or TPI1P2.
- Glyceraldehyde 3-phosphate + Nicotinamide adenine dinucleotide + Phosphate → 3-Phospho-D-glyceroyl phosphate + H+ + Nicotinamide adenine dinucleotide - reduced in the cytosol. glyceraldehyde-3-phosphate dehydrogenase (EC 1.2.1.12, 1.2.1.59), encoded by GAPDH or GAPDHS.
- 3-Phospho-D-glycerate + ATP ⇌ 3-Phospho-D-glyceroyl phosphate + ADP in the cytosol. phosphoglycerate kinase (EC 2.7.2.3), encoded by PGK1 or PGK2 or MIA3.
- Coenzyme A + Nicotinamide adenine dinucleotide + Pyruvate → Acetyl-CoA + CO2 + Nicotinamide adenine dinucleotide - reduced in the mitochondrion. pyruvate dehydrogenase (EC 1.2.1, 1.2.1.51, 1.2.4.1), encoded by (DLAT and DLD and PDHX and PDHA2 and PDHB) or (DLAT and DLD and PDHX and PDHA1 and PDHB).
- D-Glycerate 2-phosphate ⇌ 3-Phospho-D-glycerate in the cytosol. phosphoglycerate mutase (EC 5.4.2.1, 5.4.2.11, 5.4.2.12), encoded by PGAM1 or PGAM2 or PGAM2 or BPGM or BPGM.